One subsystem of Nostoc-punctiforme (paromita98/RECONSTRUCTION-OF-GENOME-SCALE-METABOLIC-MODEL), a genome-scale metabolic model of Nostoc punctiforme: 47 reactions and 1 gene.

reaction | equation | compartment | EC | gene rule | PMID
Butanoate:CoA ligase (AMP-forming) | ATP + CoA + Butyrate → PPi + H+ + AMP + Butyryl-CoA | cytosol | 6.2.1.3 | NC_010628_1_2510864_2509407 | -
FACOAL140(ISO) | ATP + CoA + fa1 → PPi + AMP + fa1coa | cytosol | 6.2.1.3 | NC_010628_1_2510864_2509407 | -
FACOAL150(anteiso) | ATP + CoA + fa4 → PPi + AMP + fa4coa | cytosol | 6.2.1.3 | NC_010628_1_2510864_2509407 | -
FACOAL150(ISO) | ATP + CoA + fa3 → PPi + AMP + fa3coa | cytosol | 6.2.1.3 | NC_010628_1_2510864_2509407 | -
FACOAL160(ISO) | ATP + CoA + fa6 → PPi + AMP + fa6coa | cytosol | 6.2.1.3 | NC_010628_1_2510864_2509407 | -
FACOAL170(anteiso) | ATP + CoA + fa12 → PPi + AMP + fa12coa | cytosol | 6.2.1.3 | NC_010628_1_2510864_2509407 | -
FACOAL170(ISO) | ATP + CoA + fa11 → PPi + AMP + fa11coa | cytosol | 6.2.1.3 | NC_010628_1_2510864_2509407 | -
fatty-acid-CoA ligase (decanoate transport via vectoral Co-A coupling) | ATP [cytosol] + CoA [cytosol] + H+ [extracellular space] + Decanoate [extracellular space] → PPi [cytosol] + 2 H+ [cytosol] + AMP [cytosol] + Decanoyl-CoA [cytosol] | several | 6.2.1.3 | NC_010628_1_2510864_2509407 | -
decanoyl-CoA hydrolase | H2O + Decanoyl-CoA → H+ + CoA + Decanoate | cytosol | 3.1.2.2 | - | -
fatty-acid--CoA ligase (decanoate), peroxisomal | ATP + CoA + Decanoate → PPi + H+ + AMP + Decanoyl-CoA | cytosol | 6.2.1.3 | NC_010628_1_2510864_2509407 | -
fatty-acid-CoA ligase (dodecanoate transport via vectoral Co-A coupling) | ATP [cytosol] + CoA [cytosol] + H+ [extracellular space] + ddca [extracellular space] → PPi [cytosol] + 2 H+ [cytosol] + AMP [cytosol] + Lauroyl-CoA [cytosol] | several | 6.2.1.3 | NC_010628_1_2510864_2509407 | -
lauroyl-CoA hydrolase | H2O + Lauroyl-CoA → H+ + CoA + ddca | cytosol | 3.1.2.2 | - | -
acyl-coenzyme A ligase | ATP + CoA + ddca → PPi + H+ + AMP + Lauroyl-CoA | cytosol | 6.2.1.3 | NC_010628_1_2510864_2509407 | -
fatty-acid-CoA ligase (tetradecanoate transport via vectoral Co-A coupling) | ATP [cytosol] + CoA [cytosol] + H+ [extracellular space] + Myristic acid [extracellular space] → PPi [cytosol] + 2 H+ [cytosol] + AMP [cytosol] + Myristoyl-CoA [cytosol] | several | 6.2.1.3 | NC_010628_1_2510864_2509407 | -
myristoyl-CoA hydrolase | H2O + Myristoyl-CoA → H+ + CoA + Myristic acid | cytosol | 3.1.2.2 | - | -
acyl-coenzyme A ligase | ATP + CoA + Myristic acid → PPi + H+ + AMP + Myristoyl-CoA | cytosol | 6.2.1.3 | NC_010628_1_2510864_2509407 | -
fatty-acid-CoA ligase (tetradecenoate transport via vectoral Co-A coupling) | ATP [cytosol] + CoA [cytosol] + H+ [extracellular space] + tetradecenoate [extracellular space] → PPi [cytosol] + H+ [cytosol] + AMP [cytosol] + Tetradecenoyl-CoA [cytosol] | several | 6.2.1.3 | NC_010628_1_2510864_2509407 | -
fatty-acid-CoA ligase (hexadecanoate transport via vectoral Co-A coupling) | ATP [cytosol] + CoA [cytosol] + H+ [extracellular space] + Palmitate [extracellular space] → PPi [cytosol] + 2 H+ [cytosol] + AMP [cytosol] + Palmitoyl-CoA [cytosol] | several | 6.2.1.3 | NC_010628_1_2510864_2509407 | -
Palmitoyl-CoA hydrolase | H2O + Palmitoyl-CoA → H+ + CoA + Palmitate | cytosol | 3.1.2.2 | - | -
Palmitate:CoA ligase (AMP-forming) | ATP + CoA + Palmitate → PPi + H+ + AMP + Palmitoyl-CoA | cytosol | 6.2.1.3 | NC_010628_1_2510864_2509407 | -
fatty-acid-CoA ligase (hexadecenoate transport via vectoral Co-A coupling) | ATP [cytosol] + CoA [cytosol] + H+ [extracellular space] + hexadecenoate [extracellular space] → PPi [cytosol] + H+ [cytosol] + AMP [cytosol] + Hexadecenoyl-CoA [cytosol] | several | 6.2.1.3 | NC_010628_1_2510864_2509407 | -
fatty-acid-CoA ligase (octadecanoate transport via vectoral Co-A coupling) | ATP [cytosol] + CoA [cytosol] + H+ [extracellular space] + ocdca [extracellular space] → PPi [cytosol] + 2 H+ [cytosol] + AMP [cytosol] + strcoa [cytosol] | several | 6.2.1.3 | NC_010628_1_2510864_2509407 | -
Stearoyl-CoA hydrolase | H2O + strcoa → H+ + CoA + ocdca | cytosol | 3.1.2.2 | - | -
acyl-coenzyme A ligase | ATP + CoA + ocdca → PPi + H+ + AMP + strcoa | cytosol | 6.2.1.3 | NC_010628_1_2510864_2509407 | -
fatty-acid-CoA ligase (octadecenoate transport via vectoral Co-A coupling) | ATP [cytosol] + CoA [cytosol] + H+ [extracellular space] + octadecenoate [extracellular space] → PPi [cytosol] + H+ [cytosol] + AMP [cytosol] + Octadecenoyl-CoA [cytosol] | several | 6.2.1.3 | NC_010628_1_2510864_2509407 | -
fatty-acid-CoA ligase (hexanoate transport via vectoral Co-A coupling) | ATP [cytosol] + CoA [cytosol] + H+ [extracellular space] + Hexanoate [extracellular space] → PPi [cytosol] + 2 H+ [cytosol] + AMP [cytosol] + Hexanoyl-CoA [cytosol] | several | 6.2.1.3 | NC_010628_1_2510864_2509407 | -
fatty-acid-CoA ligase (octanoate transport via vectoral Co-A coupling) | ATP [cytosol] + CoA [cytosol] + H+ [extracellular space] + octanoate [extracellular space] → PPi [cytosol] + 2 H+ [cytosol] + AMP [cytosol] + Octanoyl-CoA [cytosol] | several | 6.2.1.3 | NC_010628_1_2510864_2509407 | -
octanoyl-CoA ligase | ATP + CoA + octanoate → PPi + H+ + AMP + Octanoyl-CoA | cytosol | 6.2.1.3 | NC_010628_1_2510864_2509407 | -
fatty-acid--CoA ligase (octadecynoate) | ATP + CoA + octadecynoate → PPi + AMP + Octadecynoyl-CoA | cytosol | 6.2.1.3 | NC_010628_1_2510864_2509407 | -
fatty-acid--CoA ligase (Iso-C16:1) | ATP + CoA + Fatty acid (Iso-C16:1) ⇌ PPi + H+ + AMP + Iso-C16:1 CoA | cytosol | 6.2.1.3 | NC_010628_1_2510864_2509407 | -
fatty-acid--CoA ligase (anteiso-C17:1) | ATP + CoA + Fatty acid (Anteiso-C17:1) ⇌ PPi + H+ + AMP + Anteiso-C17:1 CoA | cytosol | 6.2.1.3 | NC_010628_1_2510864_2509407 | -
fatty-acid--CoA ligase (Iso-C17:1) | ATP + CoA + Fatty acid (Iso-C17:1) ⇌ PPi + H+ + AMP + Iso-C17:1 CoA | cytosol | 6.2.1.3 | NC_010628_1_2510864_2509407 | -
fatty-acid--CoA ligase (Iso-C14:0) | ATP + CoA + fa1 → PPi + AMP + Iso-C14:0 CoA | cytosol | 6.2.1.3 | NC_010628_1_2510864_2509407 | -
fatty-acid--CoA ligase (anteiso-C15:0) | ATP + CoA + fa4 → PPi + AMP + Anteiso-C15:0 CoA | cytosol | 6.2.1.3 | NC_010628_1_2510864_2509407 | -
fatty-acid--CoA ligase (Iso-C15:0) | ATP + CoA + fa3 → PPi + AMP + Iso-C15:0 CoA | cytosol | 6.2.1.3 | NC_010628_1_2510864_2509407 | -
fatty-acid--CoA ligase (Iso-C16:0) | ATP + CoA + fa6 → PPi + AMP + Iso-C16:0 CoA | cytosol | 6.2.1.3 | NC_010628_1_2510864_2509407 | -
fatty-acid--CoA ligase (Iso-C17:0) | ATP + CoA + fa11 → PPi + AMP + Iso-C17:0 CoA | cytosol | 6.2.1.3 | NC_010628_1_2510864_2509407 | -
Icosanoyl-CoA hydrolase | H2O + Icosanoyl-CoA → 2 H+ + CoA + Arachidic acid | cytosol | 3.1.2.2 | - | -
Oleoyl-CoA hydrolase | H2O + Oleoyl-CoA → H+ + CoA + Oleate | cytosol | 3.1.2.2 | - | -
acyl coa transferase (c18:1(c9)) | ATP + CoA + Oleate → PPi + H+ + AMP + cis-octadec-9-enoyl-coa | cytosol | 6.2.1.3 | NC_010628_1_2510864_2509407 | -
Linoleoyl-CoA hydrolase | H2O + Linoleoyl-CoA → 2 H+ + CoA + Linoleate | cytosol | 3.1.2.2 | - | -
rxn11713 | H2O + alpha-Linolenoyl-CoA → 2 H+ + CoA + Linolenate | cytosol | 3.1.2.2 | - | -
rxn11714 | H2O + (5Z,8Z,11Z,14Z,17Z)-Icosapentaenoyl-CoA → 2 H+ + CoA + Eicosapentaenoic acid | cytosol | 3.1.2.2 | - | -
rxn11715 | H2O + (4Z,7Z,10Z,13Z,16Z,19Z)-Docosahexaenoyl-CoA → 2 H+ + CoA + Docosahexaenoic acid | cytosol | 3.1.2.2 | - | -
rxn11716 | H2O + gamma-Linolenoyl-CoA → 2 H+ + CoA + Gamolenic acid | cytosol | 3.1.2.2 | - | -
rxn11717 | H2O + 8,11,14-Icosatrienoyl-CoA → 2 H+ + CoA + 8,11,14-Icosatrienoate | cytosol | 3.1.2.2 | - | -
rxn11718 | H2O + Arachidonyl-CoA → 2 H+ + CoA + Arachidonate | cytosol | 3.1.2.2 | - | -

Subsystem: stearate biosynthesis I (animals and fungi)